Biosynthesis of various plant secondary metabolites - Escherichia coli O104:H4 2011C-3493 (EAEC)
KEGG pathway esl00999
Organism: Escherichia coli O104:H4 2011C-3493 (EAEC) (Prokaryotes > Bacteria > Enterobacteria > Escherichia)
Projected from a reference pathway through KEGG orthologs, so not all of it need apply to this organism.
Class: Metabolism > Biosynthesis of other secondary metabolites

[Reactions]
  L-Methionine => S-Adenosyl-L-methionine. Orthophosphate + Diphosphate + S-Adenosyl-L-methionine <=> ATP + L-Methionine + H2O (R00177, EC 2.5.1.6). Catalysed by S-adenosylmethionine synthetase: O3K_04740.
  cis-beta-D-Glucosyl-2-hydroxycinnamate => cis-2-Hydroxycinnamate. cis-beta-D-Glucosyl-2-hydroxycinnamate + H2O <=> cis-2-Hydroxycinnamate + D-Glucose (R04998, EC 3.2.1.21). Catalysed by beta-glucosidase: O3K_08785.
  3-Dehydroshikimate => 3,5-Dehydroshikimate. 3-Dehydroshikimate + NADP+ <=> 3,5-Dehydroshikimate + NADPH + H+ (R12885, EC 1.1.1.25). Catalysed by shikimate dehydrogenase: aroE (O3K_02595).
